BF (cumbof/muODE): formaldehyde oxidation I
Organism: an organism or community that the file does not name
9 reactions and 5 genes.

1. D-glucose-6-phosphate aldose-ketose-isomerase, EC 5.3.1.9
   D-glucose-6-phosphate <=> D-fructose-6-phosphate  (cytosol)
   Genes: CR626927_1_3541 or CR626927_1_78
   KEGG R00771; MetaNetX MNXR106678

2. beta-D-Glucose 6-phosphate ketol-isomerase, EC 5.3.1.9
   beta-D-Glucose 6-phosphate <=> D-fructose-6-phosphate  (cytosol)
   Genes: CR626927_1_3541 or CR626927_1_78

3. D-glucose-6-phosphate:NADP+ 1-oxidoreductase, EC 1.1.1.49
   NADP + D-glucose-6-phosphate <=> H+ + NADPH + 6-phospho-D-glucono-1-5-lactone  (cytosol)
   Genes: CR626927_1_1828
   KEGG R00835; MetaNetX MNXR99907

4. 6-Phospho-D-glucono-1,5-lactone lactonohydrolase, EC 3.1.1.31
   H2O + 6-phospho-D-glucono-1-5-lactone => H+ + 6-Phospho-D-gluconate  (cytosol)
   Genes: CR626927_1_988
   KEGG R02035; MetaNetX MNXR102539

5. rxn11040, EC 1.1.1.44
   NAD + 6-Phospho-D-gluconate => CO2 + NADH + D-Ribulose5-phosphate  (cytosol)
   Genes: CR626927_1_1827
   KEGG R10221; MetaNetX MNXR113581

6. beta-D-Glucose-6-phosphate:NADP+ 1-oxoreductase, EC 1.1.1.49
   NADP + beta-D-Glucose 6-phosphate <=> H+ + NADPH + 6-phospho-D-glucono-1-5-lactone  (cytosol)
   Genes: CR626927_1_1828
   KEGG R02736; MetaNetX MNXR99903

7. D-glucose-6-phosphate:NADP+ 1-oxidoreductase, EC 1.1.1.49
   NADP + 6-O-phosphonato-alpha-D-glucopyranose <=> H+ + NADPH + 6-phospho-D-glucono-1-5-lactone  (cytosol)
   Genes: CR626927_1_1828

8. alpha-D-Glucose 6-phosphate ketol-isomerase, EC 5.3.1.9
   D-glucose-6-phosphate <=> beta-D-Glucose 6-phosphate  (cytosol)
   Genes: CR626927_1_3541 or CR626927_1_78

9. alpha-D-Glucose 6-phosphate ketol-isomerase, EC 5.3.1.9
   6-O-phosphonato-alpha-D-glucopyranose <=> 6-O-phosphonato-beta-D-fructofuranose  (cytosol)
   Genes: CR626927_1_3541 or CR626927_1_78